Path2Models BMID000000141606: Carbon fixation in photosynthetic organisms
Organism: Lactobacillus delbrueckii subsp. bulgaricus (strain ATCC BAA-365)
12 reactions and 10 genes.
The model assigns no subsystems; reactions are grouped by the KEGG pathway of their KEGG reaction, so a group may be only a fragment of its pathway. Arrows are two-way because the pipeline did not curate directions.

1. D-fructose-1,6-bisphosphate D-glyceraldehyde-3-phosphate-lyase (glycerone-phosphate-forming) (MNXR2184_i), EC 4.1.2.13
   D-fructofuranose 1,6-bisphosphate(4-) <-> D-glyceraldehyde 3-phosphate + glycerone phosphate  (intracellular)
   Genes: LBUL_1433

2. D-glyceraldehyde-3-phosphate:NAD+ oxidoreductase (phosphorylating) (MNXR2549_i), EC 1.2.1.12, 1.2.1.13, 1.2.1.59
   H(+) + NADH(2-) + 3-phosphonato-D-glyceroyl phosphate(4-) <-> D-glyceraldehyde 3-phosphate + NAD(+) + phosphate  (intracellular)
   Genes: LBUL_0567

3. D-glyceraldehyde-3-phosphate aldose-ketose-isomerase (MNXR5115_i), EC 5.3.1.1
   glycerone phosphate <-> D-glyceraldehyde 3-phosphate  (intracellular)
   Genes: LBUL_0569

4. D-Xylulose 5-phosphate D-glyceraldehyde-3-phosphate-lyase (adding phosphate; acetyl-phosphate-forming) (MNXR5894_i), EC 4.1.2.22, 4.1.2.9
   H2O + acetyl phosphate(2-) + D-glyceraldehyde 3-phosphate <-> D-xylulose 5-phosphate(2-) + phosphate  (intracellular)
   Genes: LBUL_0475

5. D-Ribulose-5-phosphate 3-epimerase (MNXR4653_i), EC 5.1.3.1
   D-xylulose 5-phosphate(2-) <-> D-ribulose 5-phosphate(2-)  (intracellular)
   Genes: LBUL_0471

6. D-ribose-5-phosphate aldose-ketose-isomerase (MNXR55894_i), EC 5.3.1.20, 5.3.1.6
   D-ribulose 5-phosphate(2-) <-> D-ribose 5-phosphate  (intracellular)
   Genes: LBUL_0472

7. D-glyceraldehyde-3-phosphate:NADP+ oxidoreductase (phosphorylating) (MNXR2550_i), EC 1.2.1.13, 1.2.1.59
   H(+) + 3-phosphonato-D-glyceroyl phosphate(4-) + NADPH <-> NADP(+) + D-glyceraldehyde 3-phosphate + phosphate  (intracellular)
   Genes: LBUL_0567

8. Sedoheptulose 1,7-bisphosphate D-glyceraldehyde-3-phosphate-lyase (MNXR2186_i), EC 4.1.2.-, 4.1.2.13
   D-erythrose 4-phosphate(2-) + glycerone phosphate <-> sedoheptulose 1,7-bisphosphate(4-)  (intracellular)
   Genes: LBUL_1433

9. ATP:3-phospho-D-glycerate 1-phosphotransferase (MNXR4189_i), EC 2.7.2.3
   3-phosphonato-D-glyceroyl phosphate(4-) + ADP <-> 3-phospho-D-glycerate + ATP  (intracellular)
   Genes: LBUL_0568

10. D-Fructose-1,6-bisphosphate 1-phosphohydrolase (MNXR39683_i), EC 3.1.3.11
   H2O + D-fructofuranose 1,6-bisphosphate(4-) <-> beta-D-fructofuranose 6-phosphate(2-) + phosphate  (intracellular)
   Genes: LBUL_0761 or LBUL_1642

11. phosphate:oxaloacetate carboxy-lyase (adding phosphate;phosphoenolpyruvate-forming) (MNXR4381_i), EC 4.1.1.31
   H(+) + oxaloacetate + phosphate <-> CO(2) + H2O + phosphoenolpyruvate  (intracellular)
   Genes: LBUL_0443

12. ATP:oxaloacetate carboxy-lyase (transphosphorylating;phosphoenolpyruvate-forming) (MNXR4383_i), EC 4.1.1.49
   CO(2) + ADP + phosphoenolpyruvate <-> ATP + oxaloacetate  (intracellular)
   Genes: LBUL_0443

Genes: LBUL_1433, LBUL_0567, LBUL_0569, LBUL_0568, LBUL_0472, LBUL_0471, LBUL_0475, LBUL_0443, LBUL_0761, LBUL_1642